One subsystem of Path2Models BMID000000140985, a genome-scale metabolic model of Sorangium cellulosum (strain So ce56): 40 reactions and 55 genes.
The model assigns no subsystems; reactions are grouped by the KEGG pathway of their KEGG reaction, so a group may be only a fragment of its pathway. Arrows are two-way because the pipeline did not curate directions.

reaction | equation | compartment | EC | gene rule | PMID
D-fructose-1,6-bisphosphate D-glyceraldehyde-3-phosphate-lyase (glycerone-phosphate-forming) | D-fructofuranose 1,6-bisphosphate(4-) ⇌ D-glyceraldehyde 3-phosphate + glycerone phosphate | intracellular | 4.1.2.13 | sce1923 or sce2579 | -
D-glyceraldehyde-3-phosphate:NAD+ oxidoreductase (phosphorylating) | H(+) + NADH(2-) + 3-phosphonato-D-glyceroyl phosphate(4-) ⇌ D-glyceraldehyde 3-phosphate + NAD(+) + phosphate | intracellular | 1.2.1.12, 1.2.1.13, 1.2.1.59 | sce7350 | -
D-glyceraldehyde-3-phosphate aldose-ketose-isomerase | glycerone phosphate ⇌ D-glyceraldehyde 3-phosphate | intracellular | 5.3.1.1 | sce7348 | -
D-glyceraldehyde-3-phosphate:NADP+ oxidoreductase (phosphorylating) | H(+) + 3-phosphonato-D-glyceroyl phosphate(4-) + NADPH ⇌ NADP(+) + D-glyceraldehyde 3-phosphate + phosphate | intracellular | 1.2.1.13, 1.2.1.59 | sce7350 | -
Acetaldehyde:NADP+ oxidoreductase | H2O + NADP(+) + acetaldehyde ⇌ 2 H(+) + acetate + NADPH | intracellular | 1.2.1.3, 1.2.1.4, 1.2.1.5 | sce2550 or sce5007 or sce9189 | -
Acetaldehyde:NAD+ oxidoreductase | H2O + acetaldehyde + NAD(+) ⇌ 2 H(+) + NADH(2-) + acetate | intracellular | 1.17.1.4, 1.2.1.18, 1.2.1.19, 1.2.1.21, 1.2.1.22, 1.2.1.24, 1.2.1.28, 1.2.1.3, 1.2.1.31, 1.2.1.32, 1.2.1.36, 1.2.1.39, 1.2.1.41, 1.2.1.46, 1.2.1.47, 1.2.1.48, 1.2.1.5, 1.2.1.69, 1.2.1.8, 1.5.1.12 | sce2550 or sce5007 or sce9189 | -
Acetate:CoA ligase (AMP-forming) | diphosphate(3-) + AMP + acetyl-CoA(4-) ⇌ CoA + acetate + ATP | intracellular | 6.2.1.1 | sce7927 | -
Acetate:CoA ligase (ADP-forming) | CoA + acetate + ATP ⇌ acetyl-CoA(4-) + ADP + phosphate | intracellular | 6.2.1.13 | sce7927 | -
acetyl-CoA:enzyme N6-(dihydrolipoyl)lysine S-acetyltransferase | dihydrolipoylprotein + acetyl-CoA(4-) ⇌ CoA + [Dihydrolipoyllysine-residue acetyltransferase] S-acetyldihydrolipoyllysine | intracellular | 2.3.1.12 | sce1569 or sce3802 or sce3800 or sce3801 or sce8000 | -
R03270 | H(+) + [Dihydrolipoyllysine-residue acetyltransferase] S-acetyldihydrolipoyllysine + Thiamine diphosphate ⇌ 2-Hydroxyethyl-ThPP + Enzyme N6-(lipoyl)lysine | intracellular | 1.2.4.1 | sce3800 or sce3801 or sce1569 or sce3802 or sce8000 | -
pyruvate:thiamin diphosphate acetaldehydetransferase (decarboxylating) | H(+) + H(+) + pyruvate + Thiamine diphosphate ⇌ CO(2) + 2-Hydroxyethyl-ThPP | intracellular | 1.2.4.1, 2.2.1.6, 4.1.1.1 | sce3800 or sce3801 or sce1214 or sce3730 or sce3731 or sce8127 or sce8755 or sce1569 or sce3802 or sce8000 | -
GTP:oxaloacetate carboxy-lyase (adding GTP;phosphoenolpyruvate-forming) | H(+) + oxaloacetate + GTP ⇌ CO(2) + GDP(2-) + phosphoenolpyruvate | intracellular | 4.1.1.32 | sce3007 or sce4201 or sce4794 or sce3427 | -
ITP:oxaloacetate carboxy-lyase (adding ITP; phosphoenolpyruvate-forming) | H(+) + CO(2) + phosphoenolpyruvate + IDP ⇌ ITP(3-) + oxaloacetate | intracellular | 4.1.1.32, 4.1.1.49 | sce3007 or sce4201 or sce4794 or sce3427 | -
ATP:oxaloacetate carboxy-lyase (transphosphorylating;phosphoenolpyruvate-forming) | CO(2) + ADP + phosphoenolpyruvate ⇌ ATP + oxaloacetate | intracellular | 4.1.1.49 | sce3007 or sce3427 or sce4201 or sce4794 | -
pyruvate:ferredoxin 2-oxidoreductase (CoA-acetylating) | H(+) + CO(2) + reduced ferredoxin + acetyl-CoA(4-) ⇌ CoA + oxidized ferredoxin + pyruvate | intracellular | 1.2.7.-, 1.2.7.1 | sce1569 or sce3800 or sce3801 or sce3802 or sce8000 or sce4484 | -
(S)-Lactate:NAD+ oxidoreductase | H(+) + NADH(2-) + pyruvate ⇌ (S)-lactate + NAD(+) | intracellular | 1.1.1.27 | sce5245 | -
ethanol:NAD+ oxidoreductase | H(+) + NADH(2-) + acetaldehyde ⇌ ethanol + NAD(+) | intracellular | 1.1.1.1, 1.1.1.6, 1.1.1.71, 1.1.1.78 | sce2769 or sce4900 | -
Ethanol:NADP+ oxidoreductase | H(+) + NADPH + acetaldehyde ⇌ ethanol + NADP(+) | intracellular | 1.1.1.1, 1.1.1.184, 1.1.1.191, 1.1.1.2, 1.1.1.21, 1.1.1.215, 1.1.1.263, 1.1.1.265, 1.1.1.283, 1.1.1.71, 1.1.1.72, 1.1.1.79, 1.1.1.91 | sce2769 or sce4900 | -
ethanol:cytochrome c oxidoreductase | 2 H(+) + 2 ferrocytochrome c + acetaldehyde ⇌ 2 ferricytochrome c + ethanol | intracellular | 1.1.2.8 | sce2769 or sce4900 | -
ethanol:cytochrome c oxidoreductase | 2 H(+) + 2 a reduced cytochrome cL + acetaldehyde ⇌ ethanol + 2 Cytochrome cL | intracellular | 1.1.2.7 | sce2769 or sce4900 | -
enzyme N6-(dihydrolipoyl)lysine:NAD+ oxidoreductase | H(+) + NADH(2-) + Enzyme N6-(lipoyl)lysine ⇌ dihydrolipoylprotein + NAD(+) | intracellular | 1.8.1.4 | sce8000 or sce5670 or sce6586 or sce1570 or sce1571 or sce8001 or sce1569 or sce3800 or sce3801 or sce3802 | -
ATP:pyruvate 2-O-phosphotransferase | pyruvate + ATP ⇌ H(+) + ADP + phosphoenolpyruvate | intracellular | 2.7.1.40 | sce4540 or sce5197 or sce2949 or sce4177 or sce4570 or sce7847 | -
2-phospho-D-glycerate hydro-lyase (phosphoenolpyruvate-forming) | H2O + phosphoenolpyruvate ⇌ 2-phospho-D-glycerate | intracellular | 4.2.1.11 | sce7698 | -
2-Phospho-D-glycerate 2,3-phosphomutase | 3-phospho-D-glycerate ⇌ 2-phospho-D-glycerate | intracellular | 5.4.2.1, 5.4.2.4 | sce0493 or sce1044 or sce3271 or sce4502 | -
ATP:D-fructose-6-phosphate 1-phosphotransferase | H(+) + D-fructofuranose 1,6-bisphosphate(4-) + ADP ⇌ ATP + beta-D-fructofuranose 6-phosphate(2-) | intracellular | 2.7.1.11 | sce2257 or sce5865 or sce2578 or sce8557 | -
D-Fructose-1,6-bisphosphate 1-phosphohydrolase | H2O + D-fructofuranose 1,6-bisphosphate(4-) ⇌ beta-D-fructofuranose 6-phosphate(2-) + phosphate | intracellular | 3.1.3.11 | sce2578 or sce8557 or sce2257 or sce5865 | -
alpha-D-Glucose 6-phosphate ketol-isomerase | beta-D-fructofuranose 6-phosphate(2-) ⇌ alpha-D-glucose 6-phosphate(2-) | intracellular | 5.3.1.9 | sce5669 | -
alpha-D-Glucose 1-phosphate 1,6-phosphomutase | alpha-D-glucose 6-phosphate(2-) ⇌ alpha-D-glucose 1-phosphate(2-) | intracellular | 5.4.2.10, 5.4.2.2, 5.4.2.5, 5.4.2.6, 5.4.2.8 | sce5498 or sce8057 | -
alpha-D-Glucose 6-phosphate ketol-isomerase | alpha-D-glucose 6-phosphate(2-) ⇌ beta-D-glucose 6-phosphate(2-) | intracellular | 5.1.3.15, 5.3.1.9 | sce5669 | -
D-glucose-6-phosphate aldose-ketose-isomerase | beta-D-fructofuranose 6-phosphate(2-) ⇌ beta-D-glucose 6-phosphate(2-) | intracellular | 5.3.1.9 | sce5669 | -
ATP:beta-D-glucose 6-phosphotransferase | H(+) + beta-D-glucose 6-phosphate(2-) + ADP ⇌ beta-D-glucose + ATP | intracellular | 2.7.1.1, 2.7.1.2 | sce6033 or sce4351 or sce0674 | -
D-glucose 1-epimerase | beta-D-glucose ⇌ alpha-D-glucose | intracellular | 5.1.3.3 | sce0968 or sce8213 | -
ATP:alpha-D-glucose 6-phosphotransferase | H(+) + alpha-D-glucose 6-phosphate(2-) + ADP ⇌ ATP + alpha-D-glucose | intracellular | 2.7.1.1, 2.7.1.2 | sce4351 or sce6033 or sce0674 | -
Polyphosphate:D-glucose 6-phosphotransferase | an oligophosphate + alpha-D-glucose ⇌ an oligophosphate + alpha-D-glucose 6-phosphate(2-) | intracellular | 2.7.1.63 | sce0674 or sce4351 or sce6033 | -
Polyphosphate:D-glucose 6-phosphotransferase | beta-D-glucose + an oligophosphate ⇌ an oligophosphate + beta-D-glucose 6-phosphate(2-) | intracellular | 2.7.1.63 | sce0674 or sce4351 or sce6033 | -
ADP:D-glucose 6-phosphotransferase | H(+) + AMP + beta-D-glucose 6-phosphate(2-) ⇌ beta-D-glucose + ADP | intracellular | 2.7.1.147 | sce0674 or sce4351 or sce6033 | -
alpha-D-Glucose 6-phosphate phosphohydrolase | H2O + alpha-D-glucose 6-phosphate(2-) ⇌ phosphate + alpha-D-glucose | intracellular | 3.1.3.9 | sce0674 or sce4351 or sce6033 | -
ADP:D-glucose 6-phosphotransferase | H(+) + AMP + alpha-D-glucose 6-phosphate(2-) ⇌ ADP + alpha-D-glucose | intracellular | 2.7.1.147 | sce0674 or sce4351 or sce6033 | -
ADP:D-fructose-6-phosphate 1-phosphotransferase | H(+) + AMP + D-fructofuranose 1,6-bisphosphate(4-) ⇌ ADP + beta-D-fructofuranose 6-phosphate(2-) | intracellular | 2.7.1.146 | sce2257 or sce2578 or sce5865 or sce8557 | -
ATP:3-phospho-D-glycerate 1-phosphotransferase | 3-phosphonato-D-glyceroyl phosphate(4-) + ADP ⇌ 3-phospho-D-glycerate + ATP | intracellular | 2.7.2.3 | sce7349 | -

Subsystem: Glycolysis / Gluconeogenesis